One subsystem of P1_A1 (Mvgnu/glyclact), a genome-scale metabolic model of an organism or community that the file does not name: 6 reactions and 12 genes.
The model file names no subsystems; reactions are grouped by the subsystem or pathway that their identifiers have in BiGG, VMH, KEGG or MetaCyc, so a group may be only a fragment of its pathway.

reaction | equation | compartment | EC | gene rule | PMID
2 Methylprop 2 enoyl CoA  2 Methylbut 2 enoyl CoA | Trans-2-Methylbut-2-enoyl-CoA + H2O → (S)-3-Hydroxy-2-methylbutyryl-CoA | cytosol | 4.2.1.17 | MBNKMGEK_00004 or MBNKMGEK_03670 or MBNKMGEK_04993 | -
3 hydroxyacyl CoA dehydrogenase  2 Methylacetoacetyl CoA | (S)-3-Hydroxy-2-methylbutyryl-CoA + NAD+ ⇌ 2-Methyl-3-acetoacetyl-CoA + H+ + NADH | cytosol | 1.1.1.178, 1.1.1.35 | MBNKMGEK_01998 or MBNKMGEK_03800 | -
2-Methylacetyl-CoA thiolase | 2-Methyl-3-acetoacetyl-CoA + CoA → Acetyl-CoA + Propanoyl-CoA | cytosol | 2.3.1.16, 2.3.1.9 | MBNKMGEK_00507 or MBNKMGEK_01999 | -
2-oxoisovalerate dehydrogenase (acylating; 4-methyl-2-oxopentaoate) | 4-Methyl-2-oxopentanoate + CoA + NAD+ ⇌ CO2 + Isovaleryl-CoA + NADH | cytosol | 1.2.1.25 | MBNKMGEK_04710 or (MBNKMGEK_00361 and MBNKMGEK_00362 and MBNKMGEK_00363 and MBNKMGEK_00364) | -
2-oxoisovalerate dehydrogenase (acylating; 3-methyl-2-oxobutanoate) | 3-Methyl-2-oxobutanoate + CoA + NAD+ → CO2 + Isobutyryl-CoA + NADH | cytosol | 1.2.1.25 | MBNKMGEK_04710 or (MBNKMGEK_00361 and MBNKMGEK_00362 and MBNKMGEK_00363 and MBNKMGEK_00364) | -
2-oxoisovalerate dehydrogenase (acylating; 3-methyl-2-oxopentanoate) | (S)-3-Methyl-2-oxopentanoate + CoA + NAD+ → 2-Methylbutanoyl-CoA + CO2 + NADH | cytosol | 1.2.1.25 | MBNKMGEK_04710 or (MBNKMGEK_00361 and MBNKMGEK_00362 and MBNKMGEK_00363 and MBNKMGEK_00364) | -

Subsystem: Valine, leucine and isoleucine degradation